Robinsoniella_peoriensis_WT_SEED_model (LuisSoares/MMinte): Benzoate degradation
Organism: Robinsoniella peoriensis
3 reactions and 3 genes.
The model file names no subsystems; reactions are grouped by the subsystem or pathway that their identifiers have in BiGG, VMH, KEGG or MetaCyc, so a group may be only a fragment of its pathway.

1. rxn11610 (rxn11610_c0), EC 3.7.1.-
   H2O + 4-Carboxy-2-hydroxymuconate semialdehyde <=> Formate + H+ + 4-Methylene-2-oxoglutarate  (cytosol_0)
   Genes: fig|180332.3.peg.4311

2. 4-Carboxymuconolactone carboxy-lyase (rxn02483_c0), EC 4.1.1.44
   H+ + 4-Carboxymuconolactone => CO2 + 3-oxoadipate-enol-lactone  (cytosol_0)
   Genes: fig|180332.3.peg.4735 or fig|180332.3.peg.2738

3. rxn03873 (rxn03873_c0), EC 3.7.1.-, 3.7.1.21
   2 H2O + 6-Ketoxycyclohex-1-ene-1-carboxyl-CoA <=> H+ + 3-Hydroxypimelyl-CoA  (cytosol_0)
   Genes: fig|180332.3.peg.4311

Genes: fig|180332.3.peg.4311, fig|180332.3.peg.4735, fig|180332.3.peg.2738